Carbon fixation in photosynthetic organisms - Campylobacter lari CCUG 22395
KEGG pathway clq00710
Organism: Campylobacter lari CCUG 22395 (Prokaryotes > Bacteria > Campylobacterota > Campylobacter)
The steps and any description are KEGG's general ones. This genome's genes are matched to them by orthology.
Class: Metabolism > Energy metabolism

Reductive pentose phosphate cycle (Calvin cycle) (module M00165, partly present)
Step 1: CO2 + D-Ribulose 1,5-bisphosphate => 3-Phospho-D-glycerate. Reaction R00024. No gene is listed for this step.
Step 2: 3-Phospho-D-glycerate => 3-Phospho-D-glyceroyl phosphate. ATP + 3-Phospho-D-glycerate <=> ADP + 3-Phospho-D-glyceroyl phosphate (R01512, EC 2.7.2.3). Catalysed by phosphoglycerate kinase: pgk (UPTC4110_0412).
Step 3: 3-Phospho-D-glyceroyl phosphate => D-Glyceraldehyde 3-phosphate. D-Glyceraldehyde 3-phosphate + Orthophosphate + NAD+ <=> 3-Phospho-D-glyceroyl phosphate + NADH + H+ (R01061, EC 1.2.1.12). Catalysed by glyceraldehyde 3-phosphate dehydrogenase (phosphorylating): gapA (UPTC4110_0413).
Step 4: D-Glyceraldehyde 3-phosphate <=> Glycerone phosphate (R01015, EC 5.3.1.1). Catalysed by triosephosphate isomerase (TIM): tpiA (UPTC4110_0411).
Step 5: D-Glyceraldehyde 3-phosphate + Glycerone phosphate => D-Fructose 1,6-bisphosphate. D-Fructose 1,6-bisphosphate <=> Glycerone phosphate + D-Glyceraldehyde 3-phosphate (R01068, EC 4.1.2.13). Catalysed by fructose-bisphosphate aldolase, class II: fbaA (UPTC4110_0888).
Step 6: D-Fructose 1,6-bisphosphate => D-Fructose 6-phosphate. D-Fructose 1,6-bisphosphate + H2O <=> D-Fructose 6-phosphate + Orthophosphate (R00762, EC 3.1.3.11). Catalysed by fructose-1,6-bisphosphatase I: fbp (UPTC4110_0740).
Step 7: D-Fructose 6-phosphate + D-Glyceraldehyde 3-phosphate <=> D-Erythrose 4-phosphate + D-Xylulose 5-phosphate (R01067, EC 2.2.1.1). Catalysed by transketolase: tkt (UPTC4110_0115).
Step 8: D-Erythrose 4-phosphate + Glycerone phosphate => Sedoheptulose 1,7-bisphosphate. Sedoheptulose 1,7-bisphosphate <=> Glycerone phosphate + D-Erythrose 4-phosphate (R01829, EC 4.1.2.13). Catalysed by fructose-bisphosphate aldolase, class II: fbaA.
Step 9: From the product of step 7: D-Erythrose 4-phosphate + D-Fructose 6-phosphate => Sedoheptulose 7-phosphate + D-Glyceraldehyde 3-phosphate. Sedoheptulose 7-phosphate + D-Glyceraldehyde 3-phosphate <=> D-Erythrose 4-phosphate + D-Fructose 6-phosphate (R08575, EC 2.2.1.2). Catalysed by transaldolase: tal (UPTC4110_1339).
Step 10: From the product of step 8: Sedoheptulose 1,7-bisphosphate => Sedoheptulose 7-phosphate. Reaction R01845. No gene is listed for this step.
Step 11: Sedoheptulose 7-phosphate + D-Glyceraldehyde 3-phosphate <=> D-Ribose 5-phosphate + D-Xylulose 5-phosphate (R01641, EC 2.2.1.1). Catalysed by transketolase: tkt.
Step 12: D-Ribose 5-phosphate <=> D-Ribulose 5-phosphate (R01056, EC 5.3.1.6). Catalysed by ribose 5-phosphate isomerase B: rpiB (UPTC4110_0697).
Step 13: From the product of step 11: D-Xylulose 5-phosphate => D-Ribulose 5-phosphate. D-Ribulose 5-phosphate <=> D-Xylulose 5-phosphate (R01529, EC 5.1.3.1). Catalysed by ribulose-phosphate 3-epimerase: rpe (UPTC4110_1006).
Step 14: D-Ribulose 5-phosphate => D-Ribulose 1,5-bisphosphate. Reaction R01523. No gene is listed for this step.

Further reactions
* Oxaloacetate => (S)-Malate. (S)-Malate + NAD+ <=> Oxaloacetate + NADH + H+ (R00342, EC 1.1.1.37). Catalysed by malate dehydrogenase: mdh (UPTC4110_0837).
* Oxaloacetate => Phosphoenolpyruvate. ATP + Oxaloacetate <=> ADP + Phosphoenolpyruvate + CO2 (R00341, EC 4.1.1.49). Catalysed by phosphoenolpyruvate carboxykinase (ATP): pckA (UPTC4110_1183).
* (S)-Malate <=> Pyruvate + CO2. (S)-Malate + NADP+ <=> Pyruvate + CO2 + NADPH + H+ (R00216, EC 1.1.1.40). Catalysed by malate dehydrogenase (oxaloacetate-decarboxylating)(NADP+): mez (UPTC4110_1278).
